Phospholipid Biosynthesis CL(15:0/12:0/15:0/12:0) (SMP0001821, PW001806)

Organism: Escherichia coli
Category: Metabolite Pathway / Metabolic

Reactions:
1. Dihydroxyacetone phosphate + Hydrogen Ion + NADPH => NADP + Glycerol 3-phosphate; enzyme: glycerol-3-phosphate dehydrogenase (aerobic) (gpsA); EC 1.1.1.94
2. Acyl carrier protein (acpP) + Glycerol 3-phosphate => Acyl carrier protein (acpP) + LPA(18:1(9Z)/0:0); enzyme: Glycerol-3-phosphate acyltransferase (plsB)
3. LPA(18:1(9Z)/0:0) + Stearoyl-CoA => Coenzyme A + DG(19:1(9Z)/18:1(9Z)/0:0); enzyme: 1-acyl-sn-glycerol-3-phosphate acyltransferase (plsC)
4. Acyl carrier protein (acpP) + LPA(18:1(9Z)/0:0) => Acyl carrier protein (acpP) + DG(19:1(9Z)/18:1(9Z)/0:0); enzyme: 1-acyl-sn-glycerol-3-phosphate acyltransferase (plsC)
5. Octadecenoyl-CoA (N-C18:1CoA) + Glycerol 3-phosphate => Coenzyme A + LPA(18:1(9Z)/0:0); enzyme: Glycerol-3-phosphate acyltransferase (plsB)
6. DG(15:0/12:0/0:0) + Cytidine triphosphate + Hydrogen Ion => Pyrophosphate + CDP-DG(15:0/12:0); enzyme: Phosphatidate cytidylyltransferase (cdsA)
7. L-Serine + CDP-DG(15:0/12:0) => PS(15:0/12:0(3-OH)) + Cytidine monophosphate + Hydrogen Ion; enzyme: CDP-diacylglycerol--serine O-phosphatidyltransferase (pssA)
8. PS(15:0/12:0(3-OH)) + Hydrogen Ion => PE(15:0/12:0(3-OH)) + Carbon dioxide; enzyme: Phosphatidylserine decarboxylase proenzyme (psd)

Linked pathways:
glycolysis and pyruvate dehydrogenase (SMP00807)

Proteins:
1-acyl-sn-glycerol-3-phosphate acyltransferase (plsC, P26647); Glycerol-3-phosphate dehydrogenase [NAD(P)+] (gpsA, P0A6S7); CDP-diacylglycerol--serine O-phosphatidyltransferase (pssA, P23830); Acyl carrier protein (acpP, P0A6A8); Glycerol-3-phosphate acyltransferase (plsB, P0A7A7); Phosphatidate cytidylyltransferase (cdsA, P0ABG1); Phosphatidylserine decarboxylase proenzyme (psd, P0A8K1)

Metabolites:
CDP-DG(15:0/12:0); Carbon dioxide; Coenzyme A; Cytidine monophosphate; Cytidine triphosphate; DG(15:0/12:0/0:0); DG(19:1(9Z)/18:1(9Z)/0:0); Dihydroxyacetone phosphate; Glycerol 3-phosphate; Hydrogen Ion; L-Serine; LPA(18:1(9Z)/0:0); NADP; NADPH; Octadecenoyl-CoA (N-C18:1CoA); PE(15:0/12:0(3-OH)); PS(15:0/12:0(3-OH)); Pyrophosphate; Stearoyl-CoA

Description:
Phospholipids are membrane components in E. coli. The major phospholipids of E. coli are phosphatidylethanolamine, phosphatidylglycerol, and cardiolipin. All phospholipids contain sn-glycerol-3-phosphate esterified with fatty acids at the sn-1 and sn-2 positions. The reaction starts from a glycerone phosphate (dihydroxyacetone phosphate) produced in glycolysis. The glycerone phosphate is transformed into an sn-glycerol 3-phosphate (glycerol 3 phosphate) by NADPH-driven glycerol-3-phosphate dehydrogenase. sn-Glycerol 3-phosphate is transformed to a 1-acyl-sn-glycerol 3-phosphate (lysophosphatidic acid). This can be achieved by an sn-glycerol-3-phosphate acyltransferase that interacts either with a long-chain acyl-CoA or with an acyl-[acp]. The 1-acyl-sn-glycerol 3-phosphate is transformed into a 1,2-diacyl-sn-glycerol 3-phosphate (phosphatidic acid) through a 1-acylglycerol-3-phosphate O-acyltransferase. This compound is then converted into a CPD-diacylglycerol through a CTP phosphatidate cytididyltransferase. CPD-diacylglycerol can be transformed either into an L-1-phosphatidylserine or an L-1-phosphatidylglycerol-phosphate through a phosphatidylserine synthase or a phosphatidylglycerophosphate synthase, respectively. The L-1-phosphatidylserine transforms into L-1-phosphatidylethanolamine through a phosphatidylserine decarboxylase. On the other hand, L-1-phosphatidylglycerol-phosphate gets transformed into an L-1-phosphatidyl-glycerol through a phosphatidylglycerophosphatase. These 2 products combine to produce a cardiolipin and an ethanolamine. The L-1 phosphatidyl-glycerol can also interact with cardiolipin synthase resulting in a glycerol and a cardiolipin.

References:
PMID 26443744, PMID 8041620, PMID 9278503, PMID 16738553, PMID 10074094, PMID 6251087, PMID 6997313, PMID 1557036, PMID 2995358, PMID 2002065, PMID 9205837, PMID 3042771, PMID 7610040, PMID 3003065, PMID 8195097, PMID 9097040, PMID 2846511, PMID 8940025